Glycosphingolipid biosynthesis - ganglio series in Granulicella mallensis (strain ATCC BAA-1857 / DSM 23137 / MP5ACTX8)
Subsystem of Path2Models BMID000000140249, a genome-scale metabolic model of Granulicella mallensis (strain ATCC BAA-1857 / DSM 23137 / MP5ACTX8). It holds 2 reactions and 3 genes.
The model assigns no subsystems; reactions are grouped by the KEGG pathway of their KEGG reaction, so a group may be only a fragment of its pathway. Arrows are two-way because the pipeline did not curate directions.

- H(+) + UDP + beta-D-GalNAc-(1->4)-[alpha-Neu5Ac-(2->3)]-beta-D-Gal-(1->4)-beta-D-Glc-(1<->1')-Cer <-> UDP-N-acetyl-alpha-D-galactosamine + alpha-N-acetylneuraminyl-(2->3)-alpha-D-galactosyl-(1->4)-beta-D-glucosyl-(1<->1)-ceramide in the intracellular. (N-Acetylneuraminyl)-galactosylglucosylceramide N-acetylgalactosaminyltransferase (EC 2.4.1.165, 2.4.1.92), encoded by AciX8_2247 or AciX8_2525 or AciX8_4118. KEGG R04584, R04615.
- H2O + beta-D-GalNAc-(1->4)-[alpha-Neu5Ac-(2->3)]-beta-D-Gal-(1->4)-beta-D-Glc-(1<->1')-Cer <-> N-acetyl-D-galactosamine + alpha-N-acetylneuraminyl-(2->3)-alpha-D-galactosyl-(1->4)-beta-D-glucosyl-(1<->1)-ceramide in the intracellular. N-Acetyl-D-galactosaminyl-(N-acetylneuraminyl)-D-galactosyl-D- glucosylceramide N-acetylhexosaminohydrolase (EC 3.2.1.52), encoded by AciX8_2247 or AciX8_2525 or AciX8_4118. KEGG R04586, R06004.